# Biosynthesis of cofactors - Parabacteroides absconsus
KEGG pathway pabc01240
Organism: Parabacteroides absconsus (Prokaryotes > Bacteria > Bacteroidota > Parabacteroides)
Genes are placed on KEGG's reference pathway by orthology. The organism may not use every step.
Only part of this genome's gene assignments is listed here.
Class: Pathway map

[Biotin biosynthesis, pimeloyl-ACP/CoA => biotin (module M00123, complete in this genome)]
Step 1: Pimeloyl-[acyl-carrier protein] => 8-Amino-7-oxononanoate. Pimeloyl-[acyl-carrier protein] + L-Alanine <=> 8-Amino-7-oxononanoate + Acyl-carrier protein + CO2 (R10124, EC 2.3.1.47). Catalysed by 8-amino-7-oxononanoate synthase: NEE14_015600.
Step 2: New starting compound: Pimeloyl-CoA => 8-Amino-7-oxononanoate. Pimeloyl-CoA + L-Alanine <=> 8-Amino-7-oxononanoate + CoA + CO2 (R03210, EC 2.3.1.47). Catalysed by 8-amino-7-oxononanoate synthase: NEE14_015600.
Step 3: 8-Amino-7-oxononanoate => 7,8-Diaminononanoate. S-Adenosyl-L-methionine + 8-Amino-7-oxononanoate <=> S-Adenosyl-4-methylthio-2-oxobutanoate + 7,8-Diaminononanoate (R03231, EC 2.6.1.62). Catalysed by adenosylmethionine---8-amino-7-oxononanoate aminotransferase: bioA (NEE14_015595).
Step 4: 7,8-Diaminononanoate => Dethiobiotin. ATP + 7,8-Diaminononanoate + CO2 <=> ADP + Orthophosphate + Dethiobiotin (R03182, EC 6.3.3.3). Catalysed by dethiobiotin synthetase: bioD (NEE14_015615).
Step 5: Dethiobiotin => Biotin. Dethiobiotin + Sulfur donor + 2 S-Adenosyl-L-methionine + 2 e- + 2 H+ <=> Biotin + 2 L-Methionine + 2 5'-Deoxyadenosine (R01078, EC 2.8.1.6). Catalysed by biotin synthase: bioB (NEE14_015590).

[Lipoic acid biosynthesis, plants and bacteria, octanoyl-ACP => dihydrolipoyl-E2/H (module M00881, complete in this genome)]
Step 1: Octanoyl-[acp] => [Lipoyl-carrier protein E2]-N6-octanoyl-L-lysine. Octanoyl-[acp] + Lipoyl-carrier protein E2 <=> [Lipoyl-carrier protein E2]-N6-octanoyl-L-lysine + Acyl-carrier protein (R12427, EC 2.3.1.181). Catalysed by lipoyl(octanoyl) transferase: lipB (NEE14_002050).
Step 2: [Lipoyl-carrier protein E2]-N6-octanoyl-L-lysine => Enzyme N6-(dihydrolipoyl)lysine. [Lipoyl-carrier protein E2]-N6-octanoyl-L-lysine + [Fe-S] cluster scaffold protein carrying a [4Fe-4S]2+ cluster + 2 S-Adenosyl-L-methionine + 2 Reduced [2Fe-2S] ferredoxin + 8 H+ <=> Enzyme N6-(dihydrolipoyl)lysine + [Fe-S] cluster scaffold protein + 2 Hydrogen sulfide + 4 Fe2+ + 2 L-Methionine + 2 5'-Deoxyadenosine + 2 Oxidized [2Fe-2S] ferredoxin (R12423, EC 2.8.1.8). Catalysed by lipoyl synthase: lipA (NEE14_008405).
Step 3: From the substrate of step 1: Octanoyl-[acp] => [Glycine cleavage system H]-N6-octanoyl-L-lysine. Octanoyl-[acp] + Glycine cleavage system H <=> [Glycine cleavage system H]-N6-octanoyl-L-lysine + Acyl-carrier protein (R12428, EC 2.3.1.181). Catalysed by lipoyl(octanoyl) transferase: lipB.
Step 4: [Glycine cleavage system H]-N6-octanoyl-L-lysine => Dihydrolipoylprotein. [Glycine cleavage system H]-N6-octanoyl-L-lysine + [Fe-S] cluster scaffold protein carrying a [4Fe-4S]2+ cluster + 2 S-Adenosyl-L-methionine + 2 Reduced [2Fe-2S] ferredoxin + 8 H+ <=> Dihydrolipoylprotein + [Fe-S] cluster scaffold protein + 2 Hydrogen sulfide + 4 Fe2+ + 2 L-Methionine + 2 5'-Deoxyadenosine + 2 Oxidized [2Fe-2S] ferredoxin (R12424, EC 2.8.1.8). Catalysed by lipoyl synthase: lipA.

[Coenzyme A biosynthesis, pantothenate => CoA (module M00120, complete in this genome)]
Step 1: Pantothenate => D-4'-Phosphopantothenate. ATP + Pantothenate <=> ADP + D-4'-Phosphopantothenate (R03018, EC 2.7.1.33). Catalysed by type II pantothenate kinase: coaW (NEE14_001110).
Step 2: D-4'-Phosphopantothenate => (R)-4'-Phosphopantothenoyl-L-cysteine. Reaction R04230 or R04231.
Step 3: (R)-4'-Phosphopantothenoyl-L-cysteine => Pantetheine 4'-phosphate. Reaction R03269.
Step 4: Pantetheine 4'-phosphate => Dephospho-CoA. ATP + Pantetheine 4'-phosphate <=> Diphosphate + Dephospho-CoA (R03035, EC 2.7.7.3). Catalysed by pantetheine-phosphate adenylyltransferase: coaD (NEE14_011280).
Step 5: Dephospho-CoA => CoA. ATP + Dephospho-CoA <=> ADP + CoA (R00130, EC 2.7.1.24). Catalysed by dephospho-CoA kinase: coaE (NEE14_006770).

[Pimeloyl-ACP biosynthesis, BioC-BioH pathway, malonyl-ACP => pimeloyl-ACP (module M00572, partly present)]
Step 1: Malonyl-[acyl-carrier protein] => Malonyl-[acp] methyl ester. S-Adenosyl-L-methionine + Malonyl-[acyl-carrier protein] <=> S-Adenosyl-L-homocysteine + Malonyl-[acp] methyl ester (R09543, EC 2.1.1.197). Catalysed by malonyl-CoA O-methyltransferase: bioC (NEE14_015610).
Step 2: Malonyl-[acp] methyl ester => 3-Ketoglutaryl-[acp] methyl ester. Malonyl-[acp] methyl ester + Malonyl-[acyl-carrier protein] <=> 3-Ketoglutaryl-[acp] methyl ester + CO2 + Acyl-carrier protein (R10115, EC 2.3.1.179). Catalysed by 3-oxoacyl-[acyl-carrier-protein] synthase II: fabF (NEE14_010930).
Step 3: 3-Ketoglutaryl-[acp] methyl ester => 3-Hydroxyglutaryl-[acp] methyl ester. 3-Ketoglutaryl-[acp] methyl ester + NADPH + H+ <=> 3-Hydroxyglutaryl-[acp] methyl ester + NADP+ (R10116, EC 1.1.1.100). Catalysed by 3-oxoacyl-[acyl-carrier protein] reductase: NEE14_007035.
Step 4: 3-Hydroxyglutaryl-[acp] methyl ester => Enoylglutaryl-[acp] methyl ester. Reaction R10117.
Step 5: Enoylglutaryl-[acp] methyl ester => Glutaryl-[acp] methyl ester. Reaction R10118.
Step 6: Glutaryl-[acp] methyl ester => 3-Ketopimeloyl-[acp] methyl ester. Glutaryl-[acp] methyl ester + Malonyl-[acyl-carrier protein] <=> 3-Ketopimeloyl-[acp] methyl ester + CO2 + Acyl-carrier protein (R10119, EC 2.3.1.179). Catalysed by 3-oxoacyl-[acyl-carrier-protein] synthase II: fabF.
Step 7: 3-Ketopimeloyl-[acp] methyl ester => 3-Hydroxypimeloyl-[acp] methyl ester. 3-Ketopimeloyl-[acp] methyl ester + NADPH + H+ <=> 3-Hydroxypimeloyl-[acp] methyl ester + NADP+ (R10120, EC 1.1.1.100). Catalysed by 3-oxoacyl-[acyl-carrier protein] reductase: NEE14_007035.
Step 8: 3-Hydroxypimeloyl-[acp] methyl ester => Enoylpimeloyl-[acp] methyl ester. Reaction R10121.
Step 9: Enoylpimeloyl-[acp] methyl ester => Pimeloyl-[acyl-carrier protein] methyl ester. Reaction R10122.
Step 10: Pimeloyl-[acyl-carrier protein] methyl ester => Pimeloyl-[acyl-carrier protein]. Reaction R09725.

[NAD biosynthesis, aspartate => quinolinate => NAD (module M00115, partly present)]
Step 1: L-Aspartate => Iminoaspartate. L-Aspartate + Oxygen <=> Iminoaspartate + Hydrogen peroxide (R00481, EC 1.4.3.16). Catalysed by L-aspartate oxidase: nadB (NEE14_011035).
Step 2: Iminoaspartate => Quinolinate. Quinolinate + 2 H2O + Orthophosphate <=> Iminoaspartate + Glycerone phosphate (R04292, EC 2.5.1.72). Catalysed by quinolinate synthase: nadA (NEE14_011355).
Step 3: Quinolinate => Nicotinate D-ribonucleotide. Nicotinate D-ribonucleotide + Diphosphate + CO2 <=> Quinolinate + 5-Phospho-alpha-D-ribose 1-diphosphate (R03348, EC 2.4.2.19). Catalysed by nicotinate-nucleotide pyrophosphorylase (carboxylating): nadC (NEE14_000225).
Step 4: Nicotinate D-ribonucleotide => Deamino-NAD+. ATP + Nicotinate D-ribonucleotide <=> Diphosphate + Deamino-NAD+ (R03005, EC 2.7.7.18). Catalysed by nicotinate-nucleotide adenylyltransferase: nadD (NEE14_000730).
Step 5: Deamino-NAD+ => NAD+. Reaction R00189 or R00257.

[C1-unit interconversion, prokaryotes (module M00140, partly present)]
Step 1: Tetrahydrofolate => 5,10-Methylenetetrahydrofolate. 5,10-Methylenetetrahydrofolate + Glycine + H2O <=> Tetrahydrofolate + L-Serine (R00945, EC 2.1.2.1). Catalysed by glycine hydroxymethyltransferase: glyA (NEE14_003090).
Step 2: 5,10-Methylenetetrahydrofolate <=> 5,10-Methenyltetrahydrofolate. 5,10-Methylenetetrahydrofolate + NADP+ <=> 5,10-Methenyltetrahydrofolate + NADPH (R01220, EC 1.5.1.5). Catalysed by methylenetetrahydrofolate dehydrogenase (NADP+) / methenyltetrahydrofolate cyclohydrolase: folD (NEE14_005450).
Step 3: 5,10-Methenyltetrahydrofolate <=> 10-Formyltetrahydrofolate. 5,10-Methenyltetrahydrofolate + H2O <=> 10-Formyltetrahydrofolate + H+ (R01655, EC 3.5.4.9). Catalysed by methylenetetrahydrofolate dehydrogenase (NADP+) / methenyltetrahydrofolate cyclohydrolase: folD.
Step 4: 10-Formyltetrahydrofolate => Tetrahydrofolate. Reaction R00943.

[Pantothenate biosynthesis, valine/L-aspartate => pantothenate (module M00119, partly present)]
Step 1: L-Valine <=> 3-Methyl-2-oxobutanoic acid. Reaction R01214.
Step 2: 3-Methyl-2-oxobutanoic acid => 2-Dehydropantoate. 5,10-Methylenetetrahydrofolate + 3-Methyl-2-oxobutanoic acid + H2O <=> Tetrahydrofolate + 2-Dehydropantoate (R01226, EC 2.1.2.11). Catalysed by 3-methyl-2-oxobutanoate hydroxymethyltransferase: panB (NEE14_003510).
Step 3: 2-Dehydropantoate => (R)-Pantoate. Reaction R02472.
Step 4: New starting compound: L-Aspartate => beta-Alanine. L-Aspartate <=> beta-Alanine + CO2 (R00489, EC 4.1.1.11). Catalysed by aspartate 1-decarboxylase: panD (NEE14_000890).
Step 5: (R)-Pantoate + beta-Alanine => Pantothenate. ATP + (R)-Pantoate + beta-Alanine <=> AMP + Diphosphate + Pantothenate (R02473, EC 6.3.2.1). Catalysed by pantoate--beta-alanine ligase: panC (NEE14_000885).

[Thiamine biosynthesis, archaea, AIR (+ NAD+) => TMP/TPP (module M00896, partly present)]
Step 1: Glycine + NAD+ => ADP-5-ethyl-4-methylthiazole-2-carboxylate. Reaction R12026.
Step 2: ADP-5-ethyl-4-methylthiazole-2-carboxylate => 2-(2-Carboxy-4-methylthiazol-5-yl)ethyl phosphate. Reaction R10711.
Step 3: New starting compound: Aminoimidazole ribotide => 4-Amino-2-methyl-5-(phosphooxymethyl)pyrimidine. Aminoimidazole ribotide + S-Adenosyl-L-methionine <=> 4-Amino-2-methyl-5-(phosphooxymethyl)pyrimidine + 5'-Deoxyadenosine + L-Methionine + Formate + CO (R03472, EC 4.1.99.17). Catalysed by phosphomethylpyrimidine synthase: thiC (NEE14_002415).
Step 4: 4-Amino-2-methyl-5-(phosphooxymethyl)pyrimidine => 4-Amino-5-hydroxymethyl-2-methylpyrimidine diphosphate. ATP + 4-Amino-2-methyl-5-(phosphooxymethyl)pyrimidine <=> ADP + 4-Amino-5-hydroxymethyl-2-methylpyrimidine diphosphate (R04509, EC 2.7.4.7). Catalysed by hydroxymethylpyrimidine/phosphomethylpyrimidine kinase: thiD (NEE14_003360), thiD (NEE14_004960).
Step 5: 4-Amino-5-hydroxymethyl-2-methylpyrimidine diphosphate + 2-(2-Carboxy-4-methylthiazol-5-yl)ethyl phosphate => Thiamin monophosphate. Reaction R10712.
Step 6: Thiamin monophosphate => Thiamin diphosphate. ATP + Thiamin monophosphate <=> ADP + Thiamin diphosphate (R00617, EC 2.7.4.16). Catalysed by thiamine-monophosphate kinase: thiL (NEE14_005235).

[Further reactions]
  Cobalt-sirohydrochlorin => Cobalt-factor III. Cobalt-sirohydrochlorin + S-Adenosyl-L-methionine <=> Cobalt-factor III + S-Adenosyl-L-homocysteine (R05808, EC 2.1.1.151). Catalysed by precorrin-2/cobalt-factor-2 C20-methyltransferase: cobI (NEE14_002025).
  Cobalt-precorrin 5B => Cobalt-precorrin 6. Cobalt-precorrin 5B + S-Adenosyl-L-methionine <=> Cobalt-precorrin 6 + S-Adenosyl-L-homocysteine (R07773, EC 2.1.1.195). Catalysed by cobalt-precorrin-5B (C1)-methyltransferase: cbiD (NEE14_001175).
  Cobalt-dihydro-precorrin 6 => Cobalt-precorrin 7. Cobalt-dihydro-precorrin 6 + S-Adenosyl-L-methionine <=> Cobalt-precorrin 7 + S-Adenosyl-L-homocysteine + CO2 (R07774, EC 2.1.1.196). Catalysed by precorrin-6B C5,15-methyltransferase / cobalt-precorrin-6B C5,C15-methyltransferase: cbiE (NEE14_001165).
  Cobalt-precorrin 7 => Cobalt-precorrin 8. Cobalt-precorrin 7 + S-Adenosyl-L-methionine <=> Cobalt-precorrin 8 + S-Adenosyl-L-homocysteine (R07775, EC 2.1.1.289). Catalysed by precorrin-6B C5,15-methyltransferase / cobalt-precorrin-6B C5,C15-methyltransferase: cbiE.
  Isochorismate => 2-Succinyl-5-enolpyruvyl-6-hydroxy-3-cyclohexene-1-carboxylate. Isochorismate + 2-Oxoglutarate <=> 2-Succinyl-5-enolpyruvyl-6-hydroxy-3-cyclohexene-1-carboxylate + CO2 (R08165, EC 2.2.1.9). Catalysed by 2-succinyl-5-enolpyruvyl-6-hydroxy-3-cyclohexene-1-carboxylate synthase: menD (NEE14_002605).
  2-Succinylbenzoyl-CoA => 1,4-Dihydroxy-2-naphthoyl-CoA. 2-Succinylbenzoyl-CoA <=> 1,4-Dihydroxy-2-naphthoyl-CoA + H2O (R07263, EC 4.1.3.36). Catalysed by naphthoate synthase: menB (NEE14_004910).
  Precorrin 2 => Precorrin 3A. S-Adenosyl-L-methionine + Precorrin 2 <=> S-Adenosyl-L-homocysteine + Precorrin 3A + H+ (R03948, EC 2.1.1.130). Catalysed by precorrin-2/cobalt-factor-2 C20-methyltransferase: cobI.
  Precorrin 6Y => Precorrin 8X. 2 S-Adenosyl-L-methionine + Precorrin 6Y <=> 2 S-Adenosyl-L-homocysteine + Precorrin 8X + CO2 (R05149, EC 2.1.1.132). Catalysed by precorrin-6B C5,15-methyltransferase / cobalt-precorrin-6B C5,C15-methyltransferase: cbiE.
  L-Glutamate => L-Glutamyl-tRNA(Glu). tRNA(Glu) + L-Glutamate + ATP <=> L-Glutamyl-tRNA(Glu) + Diphosphate + AMP (R05578, EC 6.1.1.17). Catalysed by glutamyl-tRNA synthetase: gltX (NEE14_008455).
  2,5-Diamino-6-(5-phospho-D-ribosylamino)pyrimidin-4(3H)-one => 5-Amino-6-(5'-phosphoribosylamino)uracil. 2,5-Diamino-6-(5-phospho-D-ribosylamino)pyrimidin-4(3H)-one + H2O <=> 5-Amino-6-(5'-phosphoribosylamino)uracil + Ammonia (R03459, EC 3.5.4.26). Catalysed by diaminohydroxyphosphoribosylaminopyrimidine deaminase / 5-amino-6-(5-phosphoribosylamino)uracil reductase: ribD (NEE14_009110).
  5-Amino-6-(5'-phosphoribosylamino)uracil => 5-Amino-6-(5'-phospho-D-ribitylamino)uracil. 5-Amino-6-(5'-phospho-D-ribitylamino)uracil + NADP+ <=> 5-Amino-6-(5'-phosphoribosylamino)uracil + NADPH + H+ (R03458, EC 1.1.1.193). Catalysed by diaminohydroxyphosphoribosylaminopyrimidine deaminase / 5-amino-6-(5-phosphoribosylamino)uracil reductase: ribD.
  5-Amino-6-(1-D-ribitylamino)uracil + L-3,4-Dihydroxybutan-2-one 4-phosphate => 6,7-Dimethyl-8-(D-ribityl)lumazine. 5-Amino-6-(1-D-ribitylamino)uracil + L-3,4-Dihydroxybutan-2-one 4-phosphate <=> 6,7-Dimethyl-8-(D-ribityl)lumazine + 2 H2O + Orthophosphate (R04457, EC 2.5.1.78). Catalysed by 6,7-dimethyl-8-ribityllumazine synthase: ribH (NEE14_008060).
  L-Tyrosine => Iminoglycine. L-Tyrosine + S-Adenosyl-L-methionine + Reduced acceptor <=> Iminoglycine + 4-Cresol + 5'-Deoxyadenosine + L-Methionine + Acceptor (R10246, EC 4.1.99.19). Catalysed by 2-iminoacetate synthase: thiH (NEE14_002410).
  Demethylmenaquinol => Menaquinol. Demethylmenaquinol + S-Adenosyl-L-methionine <=> Menaquinol + S-Adenosyl-L-homocysteine (R09736, EC 2.1.1.163). Catalysed by demethylmenaquinone methyltransferase / 2-methoxy-6-polyprenyl-1,4-benzoquinol methylase: ubiE (NEE14_005065).
  2-Methoxy-6-all-trans-polyprenyl-1,4-benzoquinol => 5-Methoxy-2-methyl-3-(all-trans-polyprenyl)benzene-1,4-diol. S-Adenosyl-L-methionine + 2-Methoxy-6-all-trans-polyprenyl-1,4-benzoquinol <=> S-Adenosyl-L-homocysteine + 5-Methoxy-2-methyl-3-(all-trans-polyprenyl)benzene-1,4-diol (R09737, EC 2.1.1.201). Catalysed by demethylmenaquinone methyltransferase / 2-methoxy-6-polyprenyl-1,4-benzoquinol methylase: ubiE.
  Adenosyl cobyrinate hexaamide => Adenosyl cobinamide. ATP + Adenosyl cobyrinate hexaamide + (R)-1-Aminopropan-2-ol <=> ADP + Orthophosphate + Adenosyl cobinamide (R07302, EC 6.3.1.10). Catalysed by adenosylcobinamide-phosphate synthase: cbiB (NEE14_000580).
  Adenosyl cobyrinate hexaamide => Adenosyl cobinamide phosphate. Adenosyl cobyrinate hexaamide + D-1-Aminopropan-2-ol O-phosphate + ATP <=> Adenosyl cobinamide phosphate + ADP + Orthophosphate (R06529, EC 6.3.1.10). Catalysed by adenosylcobinamide-phosphate synthase: cbiB.
  Dimethylbenzimidazole => N1-(5-Phospho-alpha-D-ribosyl)-5,6-dimethylbenzimidazole. Nicotinate D-ribonucleotide + Dimethylbenzimidazole <=> Nicotinate + N1-(5-Phospho-alpha-D-ribosyl)-5,6-dimethylbenzimidazole + H+ (R04148, EC 2.4.2.21). Catalysed by nicotinate-nucleotide--dimethylbenzimidazole phosphoribosyltransferase: cobT (NEE14_000565).
  N1-(5-Phospho-alpha-D-ribosyl)-5,6-dimethylbenzimidazole => alpha-Ribazole. N1-(5-Phospho-alpha-D-ribosyl)-5,6-dimethylbenzimidazole + H2O <=> alpha-Ribazole + Orthophosphate (R04594, EC 3.1.3.73). Catalysed by alpha-ribazole phosphatase: cobC (NEE14_000555).
  7,8-Dihydroneopterin => 6-(Hydroxymethyl)-7,8-dihydropterin. 7,8-Dihydroneopterin <=> Glycolaldehyde + 6-(Hydroxymethyl)-7,8-dihydropterin (R03504, EC 4.1.2.25). Catalysed by 7,8-dihydroneopterin aldolase/epimerase/oxygenase: folB (NEE14_000020).
  6-(Hydroxymethyl)-7,8-dihydropterin => Dihydropteroate. 6-(Hydroxymethyl)-7,8-dihydropterin + 4-Aminobenzoate <=> Dihydropteroate + H2O (R03066, EC 2.5.1.15). Catalysed by dihydropteroate synthase: folP (NEE14_010505).
  6-Hydroxymethyl-7,8-dihydropterin diphosphate => Dihydropteroate. 6-Hydroxymethyl-7,8-dihydropterin diphosphate + 4-Aminobenzoate <=> Diphosphate + Dihydropteroate (R03067, EC 2.5.1.15). Catalysed by dihydropteroate synthase: folP.
  4-Phospho-D-erythronate <=> 2-Oxo-3-hydroxy-4-phosphobutanoate. 4-Phospho-D-erythronate + NAD+ <=> 2-Oxo-3-hydroxy-4-phosphobutanoate + NADH + H+ (R04210, EC 1.1.1.290). Catalysed by erythronate-4-phosphate dehydrogenase: pdxB (NEE14_012580).
  2-Oxo-3-hydroxy-4-phosphobutanoate <=> O-Phospho-4-hydroxy-L-threonine. O-Phospho-4-hydroxy-L-threonine + 2-Oxoglutarate <=> 2-Oxo-3-hydroxy-4-phosphobutanoate + L-Glutamate (R05085, EC 2.6.1.52). Catalysed by phosphoserine aminotransferase: serC (NEE14_007535).
  Thiamin monophosphate => Thiamine. Thiamin monophosphate + H2O <=> Thiamine + Orthophosphate (R02135, EC 3.1.3.1). Catalysed by alkaline phosphatase: NEE14_008220, NEE14_009070.
  L-Glutamine => Carbamoyl phosphate. 2 ATP + L-Glutamine + HCO3- + H2O <=> 2 ADP + Orthophosphate + L-Glutamate + Carbamoyl phosphate (R00575, EC 6.3.5.5). Catalysed by carbamoyl-phosphate synthase large subunit: carB (NEE14_002020), carB (NEE14_008980); carbamoyl-phosphate synthase small subunit: carA (NEE14_002015).
  Carbamoyl phosphate => N-Carbamoyl-L-aspartate. Carbamoyl phosphate + L-Aspartate <=> Orthophosphate + N-Carbamoyl-L-aspartate (R01397, EC 2.1.3.2). Catalysed by aspartate carbamoyltransferase catalytic subunit: pyrB (NEE14_002560); aspartate carbamoyltransferase regulatory subunit: pyrI (NEE14_002555).
  Orotate + 5-Phospho-alpha-D-ribose 1-diphosphate => Orotidine 5'-phosphate. Orotidine 5'-phosphate + Diphosphate <=> Orotate + 5-Phospho-alpha-D-ribose 1-diphosphate (R01870, EC 2.4.2.10). Catalysed by orotate phosphoribosyltransferase: pyrE (NEE14_009815).
  Orotidine 5'-phosphate => UMP. Orotidine 5'-phosphate <=> UMP + CO2 (R00965, EC 4.1.1.23). Catalysed by orotidine-5'-phosphate decarboxylase: pyrF (NEE14_004220).
  8-Amino-7-(carboxyamino)nonanoate => Dethiobiotin. 8-Amino-7-(carboxyamino)nonanoate + ATP <=> Dethiobiotin + ADP + Orthophosphate (R12934, EC 6.3.3.3). Catalysed by dethiobiotin synthetase: bioD.
  N6-(1,2-Dicarboxyethyl)-AMP => AMP. N6-(1,2-Dicarboxyethyl)-AMP <=> Fumarate + AMP (R01083, EC 4.3.2.2). Catalysed by adenylosuccinate lyase: purB (NEE14_008875).
  UMP <=> UDP. ATP + UMP <=> ADP + UDP (R00158, EC 2.7.4.22). Catalysed by uridylate kinase: pyrH (NEE14_010165).
  7,8-Dihydroneopterin 3'-triphosphate => 7,8-Dihydroneopterin. 7,8-Dihydroneopterin 3'-triphosphate + 3 H2O <=> 7,8-Dihydroneopterin + 3 Orthophosphate (R04620, EC 3.1.3.1). Catalysed by alkaline phosphatase: NEE14_008220, NEE14_009070.
  GTP => 7,8-Dihydroneopterin 3'-triphosphate. GTP + H2O <=> 7,8-Dihydroneopterin 3'-triphosphate + Formate (R00424, EC 3.5.4.16). Catalysed by GTP cyclohydrolase IA: folE (NEE14_013630).
  7,8-Dihydroneopterin 3'-triphosphate => 6-Pyruvoyltetrahydropterin. 7,8-Dihydroneopterin 3'-triphosphate <=> 6-Pyruvoyltetrahydropterin + Triphosphate (R04286, EC 4.2.3.12). Catalysed by 6-pyruvoyltetrahydropterin/6-carboxytetrahydropterin synthase: queD (NEE14_002855).
  UDP-glucuronate <=> UDP-D-galacturonate (R01385, EC 5.1.3.6). Catalysed by UDP-glucuronate 4-epimerase: NEE14_003455.
  4-Amino-5-hydroxymethyl-2-methylpyrimidine => 4-Amino-2-methyl-5-(phosphooxymethyl)pyrimidine. ATP + 4-Amino-5-hydroxymethyl-2-methylpyrimidine <=> ADP + 4-Amino-2-methyl-5-(phosphooxymethyl)pyrimidine (R03471, EC 2.7.1.49). Catalysed by hydroxymethylpyrimidine/phosphomethylpyrimidine kinase: thiD.
  Enzyme N6-(dihydrolipoyl)lysine <=> Enzyme N6-(lipoyl)lysine. Enzyme N6-(dihydrolipoyl)lysine + NAD+ <=> Enzyme N6-(lipoyl)lysine + NADH + H+ (R07618, EC 1.8.1.4). Catalysed by dihydrolipoyl dehydrogenase: lpdA (NEE14_011455).
  L-Methionine => S-Adenosyl-L-methionine. Orthophosphate + Diphosphate + S-Adenosyl-L-methionine <=> ATP + L-Methionine + H2O (R00177, EC 2.5.1.6). Catalysed by S-adenosylmethionine synthetase: metK (NEE14_009570).
  Nicotinate => Nicotinate D-ribonucleotide. Nicotinate D-ribonucleotide + Diphosphate + ADP + Orthophosphate <=> Nicotinate + 5-Phospho-alpha-D-ribose 1-diphosphate + ATP + H2O + H+ (R01724, EC 6.3.4.21). Catalysed by nicotinate phosphoribosyltransferase: pncB (NEE14_004880).

[Modules complete in this genome]
  Coenzyme A biosynthesis, pantothenate => CoA (M00120)
  Cobalamin biosynthesis, cobyrinate a,c-diamide => cobalamin (M00122)
  Biotin biosynthesis, pimeloyl-ACP/CoA => biotin (M00123)
  Lipoic acid biosynthesis, plants and bacteria, octanoyl-ACP => dihydrolipoyl-E2/H (M00881)
